Pathway: Purine metabolism - Acidovorax sp. FHTAMBA
KEGG pathway acix00230
Organism: Acidovorax sp. FHTAMBA (Prokaryotes > Bacteria > Betaproteobacteria > Acidovorax)
Derived from the reference map by orthology, which does not show that the pathway is active here.
Only part of this genome's gene assignments is listed here.
Class: Metabolism > Nucleotide metabolism

[Guanine ribonucleotide biosynthesis, IMP => GDP,GTP (module M00050, partly present)]
Step 1: IMP => Xanthosine 5'-phosphate. Reaction R01130.
Step 2: Xanthosine 5'-phosphate => GMP. ATP + Xanthosine 5'-phosphate + Ammonia <=> AMP + Diphosphate + GMP (R01230, EC 6.3.5.2). Catalysed by GMP synthase (glutamine-hydrolysing): guaA (AAFF19_10970). Alternatively: ATP + Xanthosine 5'-phosphate + L-Glutamine + H2O <=> AMP + Diphosphate + GMP + L-Glutamate (R01231, EC 6.3.5.2). Catalysed by GMP synthase (glutamine-hydrolysing): guaA.
Step 3: GMP <=> GDP. Reaction R00332.
Step 4: GDP <=> GTP. ATP + GDP <=> ADP + GTP (R00330, EC 2.7.4.6). Catalysed by nucleoside-diphosphate kinase: ndk (AAFF19_15935).

[Further reactions]
5-Phospho-alpha-D-ribose 1-diphosphate + L-Glutamine => 5-Phosphoribosylamine. 5-Phosphoribosylamine + Diphosphate + L-Glutamate <=> L-Glutamine + 5-Phospho-alpha-D-ribose 1-diphosphate + H2O (R01072, EC 2.4.2.14). Catalysed by amidophosphoribosyltransferase: purF (AAFF19_14975).
5'-Phosphoribosyl-N-formylglycinamide => 2-(Formamido)-N1-(5'-phosphoribosyl)acetamidine. ATP + 5'-Phosphoribosyl-N-formylglycinamide + L-Glutamine + H2O <=> ADP + Orthophosphate + 2-(Formamido)-N1-(5'-phosphoribosyl)acetamidine + L-Glutamate (R04463, EC 6.3.5.3). Catalysed by phosphoribosylformylglycinamidine synthase: purL (AAFF19_11645).
2-(Formamido)-N1-(5'-phosphoribosyl)acetamidine => Aminoimidazole ribotide. ATP + 2-(Formamido)-N1-(5'-phosphoribosyl)acetamidine <=> ADP + Orthophosphate + Aminoimidazole ribotide (R04208, EC 6.3.3.1). Catalysed by phosphoribosylformylglycinamidine cyclo-ligase: purM (AAFF19_17660).
1-(5'-Phosphoribosyl)-5-amino-4-imidazolecarboxamide => 1-(5'-Phosphoribosyl)-5-formamido-4-imidazolecarboxamide. 10-Formyltetrahydrofolate + 1-(5'-Phosphoribosyl)-5-amino-4-imidazolecarboxamide <=> Tetrahydrofolate + 1-(5'-Phosphoribosyl)-5-formamido-4-imidazolecarboxamide (R04560, EC 2.1.2.3). Catalysed by phosphoribosylaminoimidazolecarboxamide formyltransferase / IMP cyclohydrolase: purH (AAFF19_19000).
1-(5'-Phosphoribosyl)-5-formamido-4-imidazolecarboxamide <=> IMP. IMP + H2O <=> 1-(5'-Phosphoribosyl)-5-formamido-4-imidazolecarboxamide (R01127, EC 3.5.4.10). Catalysed by phosphoribosylaminoimidazolecarboxamide formyltransferase / IMP cyclohydrolase: purH.
IMP => Inosine. IMP + H2O <=> Inosine + Orthophosphate (R01126, EC 3.1.3.5). Catalysed by 5'/3'-nucleotidase: surE (AAFF19_15965).
AMP => Adenosine. AMP + H2O <=> Adenosine + Orthophosphate (R00183, EC 3.1.3.5). Catalysed by 5'/3'-nucleotidase: surE.
ADP <=> ATP. ATP + NDP <=> ADP + Nucleoside triphosphate (R00331, EC 2.7.4.6). Catalysed by nucleoside-diphosphate kinase: ndk.
GMP => Guanosine. GMP + H2O <=> Guanosine + Orthophosphate (R01227, EC 3.1.3.5). Catalysed by 5'/3'-nucleotidase: surE.
dADP <=> dATP. ATP + dADP <=> ADP + dATP (R01137, EC 2.7.4.6). Catalysed by nucleoside-diphosphate kinase: ndk.
dAMP <=> Deoxyadenosine. dAMP + H2O <=> Deoxyadenosine + Orthophosphate (R02088, EC 3.1.3.5). Catalysed by 5'/3'-nucleotidase: surE.
Xanthosine 5'-phosphate => Xanthosine. Xanthosine 5'-phosphate + H2O <=> Xanthosine + Orthophosphate (R02719, EC 3.1.3.5). Catalysed by 5'/3'-nucleotidase: surE.
Urea => HCO3- + Ammonia. Urea + 2 H2O <=> HCO3- + 2 Ammonia (R13420, EC 3.5.1.5). Catalysed by urease subunit alpha: ureC (AAFF19_06445).
dGDP <=> dGTP. ATP + dGDP <=> ADP + dGTP (R01857, EC 2.7.4.6). Catalysed by nucleoside-diphosphate kinase: ndk.
dGMP <=> Deoxyguanosine. dGMP + H2O <=> Deoxyguanosine + Orthophosphate (R01968, EC 3.1.3.5). Catalysed by 5'/3'-nucleotidase: surE.
dZDP => dZTP. dZDP + ATP <=> dZTP + ADP (R12853, EC 2.7.4.6). Catalysed by nucleoside-diphosphate kinase: ndk.
IDP <=> ITP. ATP + IDP <=> ADP + ITP (R00722, EC 2.7.4.6). Catalysed by nucleoside-diphosphate kinase: ndk.
dIDP <=> dITP. ATP + dIDP <=> ADP + dITP (R03530, EC 2.7.4.6). Catalysed by nucleoside-diphosphate kinase: ndk.
3'-AMP => Adenosine. 3'-AMP + H2O <=> Adenosine + Orthophosphate (R01562, EC 3.1.3.6). Catalysed by 5'/3'-nucleotidase: surE.
Guanosine 3'-phosphate => Guanosine. Guanosine 3'-phosphate + H2O <=> Guanosine + Orthophosphate (R02148, EC 3.1.3.6). Catalysed by 5'/3'-nucleotidase: surE.
Sulfate => Adenylyl sulfate. ATP + Sulfate <=> Diphosphate + Adenylyl sulfate (R00529, EC 2.7.7.4). Catalysed by sulfate adenylyltransferase subunit 2: cysD (AAFF19_11825).

[Modules complete in this genome]
De novo purine biosynthesis, PRPP + glutamine => IMP (M00048)
Adenine ribonucleotide biosynthesis, IMP => ADP,ATP (M00049)
